# Steroid degradation - Arthrobacter sp. TES
KEGG pathway artt00984
Organism: Arthrobacter sp. TES (Prokaryotes > Bacteria > Actinomycetota > Arthrobacter)
Genes are placed on KEGG's reference pathway by orthology. The organism may not use every step.
Only part of this genome's gene assignments is listed here.
Class: Metabolism > Xenobiotics biodegradation and metabolism

Reactions:
Cholesterol => Cholest-4-en-3-one. Cholesterol + Oxygen <=> Cholest-4-en-3-one + Hydrogen peroxide (R01459, EC 1.1.3.6). Catalysed by cholesterol oxidase: IG195_01855.
